AGORA2 Bacillus cereus HuB5 5: Sphingolipid metabolism
Organism: Bacillus cereus HuB5 5
6 reactions and 11 genes.

reaction | equation | compartment | EC | gene rule | PMID
AGAGGCERH: N-Acetyl-D-galactosaminyl-(N-acetylneuraminyl)-D-galactosyl-D-glucosylceramide Hydrolase | N-Acetyl-D-galactosaminyl-1,4-beta-N-acetylneuraminyl-2,3-alpha-D- galactosyl-1,4-beta-D-glucosylceramide + H2O ⇌ N-acetylneuraminate + GA2 | cytosol | - | IGO_RS13780 or IGO_RS04165 | -
DGALGCH: (N-Acetylneuraminyl)-D-galactosyl-D-glucosylceramide hydrolase | beta-D-Galactosyl-1,4-beta-D-glucosylceramide + N-acetylneuraminate ⇌ alpha-N-acetylneuraminosyl-(2->3)-beta-D-galactosyl-(1->4)-beta-D-glucosylceramide(1-) + H2O | cytosol | - | IGO_RS13780 or IGO_RS04165 | -
BGBGCGH: beta-D-Galactosyl-1,4-beta-D-glucosylceramide galactohydrolase | beta-D-Galactosyl-1,4-beta-D-glucosylceramide + H2O ⇌ D-Galactose + D-glucosyl-N-acylsphingosine | cytosol | - | IGO_RS01010 or IGO_RS00985 or IGO_RS09625 | -
BGSLGCGH: beta-D-Galactosyl-1,4-beta-D-glucosylceramide galactohydrolase | beta-D-Galactosyl-1,4-beta-D-glucosylceramide + H2O ⇌ beta D-Galactose + D-glucosyl-N-acylsphingosine | cytosol | - | IGO_RS09625 or IGO_RS01010 or IGO_RS00985 | -
HMR_0795: Sphingomyelin Phosphodiesterase | H2O + sphingomyelin betaine → choline phosphate(1-) + N-acylsphingosine + H+ | cytosol | 3.1.4.12 | IGO_RS16940 or WP_002038889.1 or IGO_RS19385 or WP_000748632.1 or IGO_RS12545 or WP_001075251.1 | -
NEU21: Sialidase, Cytosol (Neu2) | N-acetylneuraminosyl-D-galactosyl-N-acetyl-D-galactosaminyl-(N-acetylneuraminosyl)-D-galactosyl-D-glucosylceramide dianion + H2O → N-acetylneuraminate + ganglioside GM1 | cytosol | - | IGO_RS13780 or IGO_RS04165 | -